One subsystem of cerevisiaeMod3accoa (notblank/Sacaromises-B-and-C), a genome-scale metabolic model of Saccharomyces cerevisiae S288C: 8 reactions and 13 genes.
The model file names no subsystems; reactions are grouped by the subsystem or pathway that their identifiers have in BiGG, VMH, KEGG or MetaCyc, so a group may be only a fragment of its pathway.

- D-Glyceraldehyde + H+ + NADPH => Glycerol + NADP+ in the cytosol. Alcohol dehydrogenase  glycerol  NADP (EC 1.1.1.2, 1.1.1.21, 1.1.1.372), encoded by GRE3 or YPR1.
- Glycerol + NADP+ => Dihydroxyacetone + H+ + NADPH in the cytosol. Glycerol dehydrogenase  NADP dependent (EC 1.1.1.156), encoded by GCY1.
- ATP + Dihydroxyacetone => ADP + Dihydroxyacetone phosphate + H+ in the cytosol. Dihydroxyacetone kinase (EC 2.7.1.29), encoded by DAK1 or DAK2.
- Dihydroxyacetone phosphate + H+ + NADH => Glycerol 3-phosphate + NAD+ in the mitochondria. Glycerol 3 phosphate dehydrogenase  NAD   mitochondrial (EC 1.1.1.8, 1.1.1.94), encoded by GPD2.
- FAD + Glycerol 3-phosphate => Dihydroxyacetone phosphate + FADH2 in the mitochondria. Glycerol 3 phosphate dehydrogenase  FAD   mitochondrial (EC 1.1.5.3, 1.1.99.5), encoded by GUT2.
- 1 2 Diacylglycerol yeast specific + Phosphatidylcholine yeast specific => 1 Acyl sn glycerol 3 phosphocholine yeast specific + Triglyceride yeast specific in the cytosol. Phosphatidylcholine diacylglycerol acyltransferase, encoded by LRO1.
- H2O + 0.01 Triglyceride yeast specific => 0.01 1 2 Diacylglycerol yeast specific + 0.02 Decanoate (n-C10:0) + 0.06 Dodecanoate (n-C12:0) + H+ + 0.27 Hexadecanoate (n-C16:0) + 0.17 Hexadecenoate (n-C16:1) + 0.05 Octadecanoate (n-C18:0) + 0.24 Octadecenoate (n-C18:1) + 0.09 Octadecadienoate n C182 + 0.1 Tetradecanoate (n-C14:0) in the cytosol. Triacylglycerol lipase  yeast specific, encoded by TGL2 or TGL3.
- 0.01 1 2 Diacylglycerol yeast specific + 0.02 Decanoyl-CoA (n-C10:0CoA) + 0.06 Dodecanoyl-CoA (n-C12:0CoA) + 0.17 Hexadecenoyl-CoA (n-C16:1CoA) + 0.09 Octadecynoyl CoA n C182CoA + 0.24 Octadecenoyl-CoA (n-C18:1CoA) + 0.27 Palmitoyl-CoA (n-C16:0CoA) + 0.05 Stearoyl-CoA (n-C18:0CoA) + 0.1 Tetradecanoyl-CoA (n-C14:0CoA) => CoA + 0.01 Triglyceride yeast specific in the cytosol. Triglycerol synthesis, encoded by DGA1 or ARE1 or ARE2.

Subsystem: Glycerolipid metabolism